Gut microbiome atlas model msp_0686: Nicotinate and nicotinamide metabolism
Organism: [Ruminococcus] sp. CAG:382 (metagenomic species pangenome msp_0686)
10 reactions.
The model file names no subsystems; reactions are grouped by the subsystem or pathway that their identifiers have in BiGG, VMH, KEGG or MetaCyc, so a group may be only a fragment of its pathway.

1. ATP:NAD+ 2'-phosphotransferase (rxn00077), EC 2.7.1.23
   ATP + NAD -> NADP + ADP  (cytosol)

2. ATP:nicotinamide-nucleotide adenylyltransferase (rxn00105), EC 2.7.7.1, 2.7.7.18
   ATP + Nicotinamide ribonucleotide <-> NAD + PPi  (cytosol)

3. L-aspartate oxidase (rxn00338), EC 1.4.3.16
   O2 + L-Aspartate -> H2O2 + H+ + Iminoaspartate  (cytosol)

4. quinolinate synthase (rxn02988), EC 2.5.1.72
   Glycerone-phosphate + Iminoaspartate -> 2 H2O + Phosphate + H+ + Quinolinate  (cytosol)

5. Nicotinate-nucleotide:pyrophosphate phosphoribosyltransferase (rxn02402), EC 2.4.2.19
   CO2 + PPi + Nicotinate ribonucleotide <-> 2 H+ + PRPP + Quinolinate  (cytosol)

6. N-Ribosylnicotinamide:orthophosphate ribosyltransferase (rxn01646), EC 2.4.2.1
   Phosphate + N-Ribosylnicotinamide <-> Nicotinamide + Ribose 1-phosphate  (cytosol)

7. Nicotinate D-ribonucleoside:orthophosphate ribosyltransferase (rxn01647), EC 2.4.2.1
   Phosphate + Nicotinate D-ribonucleoside <-> Niacin + Ribose 1-phosphate  (cytosol)

8. Nicotinamide-D-ribonucleotide amidohydrolase (rxn01669), EC 3.5.1.42
   H2O + Nicotinamide ribonucleotide -> NH3 + Nicotinate ribonucleotide  (cytosol)

9. ATP:nicotinamide-nucleotide adenylyltransferase (rxn02155), EC 2.7.7.1, 2.7.7.18
   ATP + Nicotinate ribonucleotide <-> PPi + Deamido-NAD  (cytosol)

10. Deamido-NAD+:L-glutamine amido-ligase (AMP-forming) (rxn00190), EC 6.3.5.1
   H2O + ATP + L-Glutamine + Deamido-NAD -> NAD + PPi + AMP + L-Glutamate  (cytosol)